# De Novo Triacylglycerol Biosynthesis TG(20:4(5Z,8Z,11Z,14Z)/22:0/22:5(4Z,7Z,10Z,13Z,16Z)) (SMP0068077, PW069087)

Organism: Mus musculus
Category: Metabolite Pathway / Metabolic
Propagated by homology from SMP0024769

## Reactions
1. NADH + Dihydroxyacetone phosphate + Hydrogen Ion => NAD + Glycerol 3-phosphate; catalysed by Glycerol-3-phosphate dehydrogenase [NAD(+)], cytoplasmic (Gpd1)
2. Arachidonyl-CoA + Glycerol 3-phosphate => Coenzyme A + LPA(20:4(5Z,8Z,11Z,14Z)/0:0); catalysed by Glycerol-3-phosphate acyltransferase 1, mitochondrial (Gpam)
3. Transport: LPA(20:4(5Z,8Z,11Z,14Z)/0:0) [Mitochondrial Outer Membrane] => LPA(20:4(5Z,8Z,11Z,14Z)/0:0) [Endoplasmic Reticulum Membrane]
4. LPA(20:4(5Z,8Z,11Z,14Z)/0:0) + Docosanoyl-CoA => Coenzyme A + PA(20:4(5Z,8Z,11Z,14Z)/22:0); catalysed by 1-acyl-sn-glycerol-3-phosphate acyltransferase beta (Agpat2)
5. PA(20:4(5Z,8Z,11Z,14Z)/22:0) + Water => DG(20:4(5Z,8Z,11Z,14Z)/22:0/0:0) + Phosphate; catalysed by Phosphatidate phosphatase LPIN1 (Lpin1)
6. Osbondoyl-CoA + DG(20:4(5Z,8Z,11Z,14Z)/22:0/0:0) => Coenzyme A + TG(20:4(5Z,8Z,11Z,14Z)/22:0/22:5(4Z,7Z,10Z,13Z,16Z)); catalysed by Diacylglycerol O-acyltransferase 1 (Dgat1)

## Linked pathways
Glycolysis via Dihydroxyacetone phosphate

## Proteins
Diacylglycerol O-acyltransferase 1 (Dgat1, Q9Z2A7); Glycerol-3-phosphate acyltransferase 1, mitochondrial (Gpam, Q61586); Phosphatidate phosphatase LPIN1 (Lpin1, Q91ZP3); 1-acyl-sn-glycerol-3-phosphate acyltransferase beta (Agpat2, Q8K3K7); Glycerol-3-phosphate dehydrogenase [NAD(+)], cytoplasmic (Gpd1, P13707)

## Metabolites
Arachidonyl-CoA; Coenzyme A; DG(20:4(5Z,8Z,11Z,14Z)/22:0/0:0); Dihydroxyacetone phosphate; Docosanoyl-CoA; Glycerol 3-phosphate; Hydrogen Ion; LPA(20:4(5Z,8Z,11Z,14Z)/0:0); NAD; NADH; Osbondoyl-CoA; PA(20:4(5Z,8Z,11Z,14Z)/22:0); Phosphate; TG(20:4(5Z,8Z,11Z,14Z)/22:0/22:5(4Z,7Z,10Z,13Z,16Z)); Water

## Summary
A triglyceride (TG, triacylglycerol, TAG, or triacylglyceride) is an ester derived from glycerol and three fatty acids. Triglycerides are the main constituents of body fat in humans and other animals, as well as vegetable fat. They are also present in the blood to enable the bidirectional transference of adipose fat and blood glucose from the liver, and are a major component of human skin oils (Wikipedia). De novo biosynthesis of triglycerides is also known as the phosphatidic acid pathway, and it is mainly associated with the liver and adipose tissue. All membrane-localized enzymes are coloured dark green in the image. First, dihydroxyacetone phosphate (or glycerone phosphate) from glycolysis is used by the cytosolic enzyme glycerol-3-phosphate dehydrogenase [NAD(+)] to synthesize sn-glycerol 3-phosphate. Second, the mitochondrial outer membrane enzyme glycerol-3-phosphate acyltransferase esterifies an acyl-group to the sn-1 position of sn-glycerol 3-phosphate to form 1-acyl-sn-glycerol 3-phosphate (lysophosphatidic acid or LPA). The next three steps are localized to the endoplasmic reticulum membrane. The enzyme 1-acyl-sn-glycerol-3-phosphate acyltransferase converts LPA into phosphatidic acid (1,2-diacyl-sn-glycerol 3-phosphate) by esterifying an acyl-group to the sn-2 position of the glycerol backbone. Next, magnesium-dependent phosphatidate phosphatase catalyzes the conversion of phosphatidic acid into diacylglycerol. Last, the enzyme diacylglycerol O-acyltransferase synthesizes triacylglycerol from diacylglycerol and a fatty acyl-CoA.

## References
PMID 8944226, PMID 3027100, PMID 3755721, PMID 3015943, PMID 11792863, PMID 11138012, PMID 16141072